Gut microbiome atlas model msp_0336: Alanine, aspartate and glutamate metabolism
Organism: Bacteroides fluxus (metagenomic species pangenome msp_0336)
19 reactions.
The model file names no subsystems; reactions are grouped by the subsystem or pathway that their identifiers have in BiGG, VMH, KEGG or MetaCyc, so a group may be only a fragment of its pathway.

1. 2-Oxoglutaramate amidohydrolase, EC 3.5.1.3
   H2O + 2-Oxoglutaramate -> NH3 + 2-Oxoglutarate  (cytosol)

2. L-Glutamate:NADP+ oxidoreductase (transaminating), EC 1.4.1.13
   NADPH + 2-Oxoglutarate + L-Glutamine + H+ -> NADP + 2 L-Glutamate  (cytosol)

3. L-Glutamate:ammonia ligase (ADP-forming), EC 6.3.1.2
   ATP + NH3 + L-Glutamate -> ADP + Phosphate + L-Glutamine + H+  (cytosol)

4. L-Glutamine amidohydrolase, EC 3.5.1.2, 3.5.1.38, 6.3.5.5
   H2O + L-Glutamine -> NH3 + L-Glutamate  (cytosol)

5. L-Glutamate 1-carboxy-lyase, EC 4.1.1.15, 4.1.1.19
   L-Glutamate + H+ -> CO2 + GABA  (cytosol)

6. 4-Aminobutanoate:2-oxoglutarate aminotransferase, EC 2.6.1.19
   2-Oxoglutarate + GABA <-> L-Glutamate + 4-Oxobutanoate  (cytosol)

7. L-Aspartate:2-oxoglutarate aminotransferase, EC 2.6.1.1
   2-Oxoglutarate + L-Aspartate <-> L-Glutamate + Oxaloacetate  (cytosol)

8. L-aspartate:L-glutamine amido-ligase (AMP-forming), EC 6.3.5.4
   H2O + ATP + L-Aspartate + L-Glutamine -> PPi + AMP + L-Glutamate + L-Asparagine  (cytosol)

9. L-Asparagine amidohydrolase, EC 3.5.1.1, 3.5.1.38
   H2O + L-Asparagine -> NH3 + L-Aspartate  (cytosol)

10. L-Aspartic acid:oxygen oxidoreductase (deaminating), EC 1.4.3.2, 1.4.3.16
   H2O + O2 + L-Aspartate -> NH3 + H2O2 + Oxaloacetate  (cytosol)

11. L-Aspartate:ammonia ligase (AMP-forming), EC 6.3.1.1
   ATP + NH3 + L-Aspartate -> PPi + AMP + L-Asparagine  (cytosol)

12. L-Aspartate ammonia-lyase, EC 3.5.1.38, 4.3.1.1
   L-Aspartate -> NH3 + Fumarate  (cytosol)

13. L-Citrulline:L-aspartate ligase (AMP-forming), EC 6.3.4.5
   ATP + L-Aspartate + Citrulline <-> PPi + AMP + L-Argininosuccinate  (cytosol)

14. N-(L-Argininosuccinate) arginie-lyase, EC 4.3.2.1
   L-Argininosuccinate -> L-Arginine + Fumarate  (cytosol)

15. L-Glutamine:D-fructose-6-phosphate aminotransferase (hexose, EC 2.6.1.16
   L-Glutamine + D-fructose-6-phosphate -> L-Glutamate + D-Glucosamine phosphate  (cytosol)

16. L-Glutamate:NADP+ oxidoreductase (deaminating), EC 1.4.1.3, 1.4.1.4
   NADPH + NH3 + 2-Oxoglutarate + H+ -> H2O + NADP + L-Glutamate  (cytosol)

17. 2-Oxosuccinamate amidohydrolase, EC 3.5.1.3
   H2O + 2-Oxosuccinamate -> NH3 + Oxaloacetate  (cytosol)

18. L-Alanine:glyoxylate aminotransferase, EC 2.6.1.44
   L-Alanine + Glyoxalate <-> Pyruvate + Glycine  (cytosol)

19. L-Alanine:NAD+ oxidoreductase (deaminating), EC 1.4.1.1
   NADH + NH3 + Pyruvate + H+ -> H2O + NAD + L-Alanine  (cytosol)